AGORA2 Bacteroides sp D1: Citric acid cycle
Organism: Bacteroides sp D1
17 reactions and 21 genes.

reaction | equation | compartment | EC | gene rule | PMID
aconitase (half-reaction A, Citrate hydro-lyase) | Citrate ⇌ cis-Aconitate + H2O | cytosol | 4.2.1.3 | 556258.5.peg.2481 | -
aconitase (half-reaction B, Isocitrate hydro-lyase) | cis-Aconitate + H2O ⇌ Isocitrate | cytosol | 4.2.1.3 | 556258.5.peg.2481 | -
Isocitrate Dehydrogenase (NADP) | Isocitrate + NADP+ → 2-Oxoglutarate + CO2 + NADPH | cytosol | 1.1.1.42 | 556258.5.2480_7.peg | -
2-oxoglutarate synthase (rev) | CO2 + Reduced ferredoxin + Succinyl-CoA ⇌ 2-Oxoglutarate + CoA + Oxidized ferredoxin + H+ | cytosol | 1.2.7.3 | 556258.5.1425_17.peg or 556258.5.1426_15.peg or 556258.5.1428_14.peg or 556258.5.588_15.peg or 556258.5.589_14.peg | -
Oxaloacetate synthase, reversible | Citrate + CoA + H+ ⇌ Acetyl-CoA + H2O + Oxaloacetate | cytosol | 2.3.3.1, 2.3.3.3, 4.1.3.7 | 556258.5.2479.peg | -
Malate Dehydrogenase | L-malate + NAD+ ⇌ H+ + NADH + Oxaloacetate | cytosol | 1.1.1.299, 1.1.1.37 | 556258.5.2979_38.peg or 556258.5.3541_38.peg | -
phosphoenolpyruvate carboxykinase | ATP + Oxaloacetate ⇌ ADP + CO2 + Phosphoenolpyruvate | cytosol | 4.1.1.49 | 556258.5.peg.681 | -
pyruvate carboxylase | ATP + Bicarbonate + Pyruvate → ADP + H+ + Oxaloacetate + phosphate | cytosol | 6.4.1.1 | 556258.5.peg.462 | -
succinate dehyrdogenase | FADH2 + Ubiquinone-8 ⇌ FAD + Ubiquinol-8 | cytosol | 1.3.99.1 | 556258.5.peg.484 and 556258.5.peg.485 | -
fumarate reductase | Fumarate + Menaquinol 8 → Menaquinone 8 + Succinate | cytosol | 1.3.99.1 | 556258.5.484_23.peg or 556258.5.485_22.peg or 556258.5.486_25_32.peg | -
succinate dehydrogenase (irreversible) (menaquinone8) | Menaquinone 8 + Succinate → Fumarate + Menaquinol 8 | cytosol | - | 556258.5.486_25_32.peg | -
fumarate reductase | 2-Demethylmenaquinol 8 + Fumarate → 2-Demethylmenaquinone 8 + Succinate | cytosol | 1.3.99.1 | 556258.5.484_23.peg or 556258.5.485_22.peg or 556258.5.486_25_32.peg | -
succinate dehydrogenase | FAD + Succinate ⇌ FADH2 + Fumarate | cytosol | 1.3.5.2 | - | -
fumarate reductase | Fumarate + Ubiquinol-8 → Ubiquinone-8 + Succinate | cytosol | 1.3.99.1 | - | -
succinate dehydrogenase (irreversible) | Ubiquinone-8 + Succinate → Fumarate + Ubiquinol-8 | cytosol | 1.3.5.2 | 556258.5.486_25_32.peg | -
Fumarase | Fumarate + H2O ⇌ L-malate | cytosol | 4.2.1.2 | 556258.5.4622_34.peg or 556258.5.733_36.peg | -
succinyl-CoA synthetase (ADP-forming) | ATP + CoA + Succinate ⇌ ADP + phosphate + Succinyl-CoA | cytosol | 6.2.1.5 | 556258.5.4163_21.peg or 556258.5.4164_20.peg | -

Genes: 556258.5.peg.2481, 556258.5.484_23.peg, 556258.5.485_22.peg, 556258.5.486_25_32.peg, 556258.5.4622_34.peg, 556258.5.733_36.peg, 556258.5.2480_7.peg, 556258.5.2979_38.peg, 556258.5.3541_38.peg, 556258.5.2479.peg, 556258.5.1425_17.peg, 556258.5.1426_15.peg, 556258.5.1428_14.peg, 556258.5.588_15.peg, 556258.5.589_14.peg, 556258.5.peg.462, 556258.5.peg.681, 556258.5.peg.484, 556258.5.peg.485, 556258.5.4163_21.peg, 556258.5.4164_20.peg